# De Novo Triacylglycerol Biosynthesis TG(20:0/14:0/21:0) (SMP0100970, PW102010)

Organism: Mus musculus
Category: Metabolite Pathway / Metabolic
Propagated by homology from SMP0026174

## Description
A triglyceride (TG, triacylglycerol, TAG, or triacylglyceride) is an ester derived from glycerol and three fatty acids. Triglycerides are the main constituents of body fat in humans and other animals, as well as vegetable fat. They are also present in the blood to enable the bidirectional transference of adipose fat and blood glucose from the liver, and are a major component of human skin oils (Wikipedia). De novo biosynthesis of triglycerides is also known as the phosphatidic acid pathway, and it is mainly associated with the liver and adipose tissue. All membrane-localized enzymes are coloured dark green in the image. First, dihydroxyacetone phosphate (or glycerone phosphate) from glycolysis is used by the cytosolic enzyme glycerol-3-phosphate dehydrogenase [NAD(+)] to synthesize sn-glycerol 3-phosphate. Second, the mitochondrial outer membrane enzyme glycerol-3-phosphate acyltransferase esterifies an acyl-group to the sn-1 position of sn-glycerol 3-phosphate to form 1-acyl-sn-glycerol 3-phosphate (lysophosphatidic acid or LPA). The next three steps are localized to the endoplasmic reticulum membrane. The enzyme 1-acyl-sn-glycerol-3-phosphate acyltransferase converts LPA into phosphatidic acid (1,2-diacyl-sn-glycerol 3-phosphate) by esterifying an acyl-group to the sn-2 position of the glycerol backbone. Next, magnesium-dependent phosphatidate phosphatase catalyzes the conversion of phosphatidic acid into diacylglycerol. Last, the enzyme diacylglycerol O-acyltransferase synthesizes triacylglycerol from diacylglycerol and a fatty acyl-CoA.

## Reactions
1. NADH + Dihydroxyacetone phosphate + Hydrogen Ion => NAD + Glycerol 3-phosphate; enzyme: Glycerol-3-phosphate dehydrogenase [NAD(+)], cytoplasmic (Gpd1)
2. Eicosanoyl-CoA + Glycerol 3-phosphate => Coenzyme A + LPA(20:0/0:0); enzyme: Glycerol-3-phosphate acyltransferase 1, mitochondrial (Gpam)
3. Transport: LPA(20:0/0:0) [Mitochondrial Outer Membrane] => LPA(20:0/0:0) [Endoplasmic Reticulum Membrane]
4. LPA(20:0/0:0) + Tetradecanoyl-CoA => Coenzyme A + PA(20:0/14:0); enzyme: 1-acyl-sn-glycerol-3-phosphate acyltransferase beta (Agpat2)
5. Water + PA(20:0/14:0) => DG(20:0/14:0/0:0) + Phosphate; enzyme: Phosphatidate phosphatase LPIN1 (Lpin1)
6. Heneicosanoyl-CoA + DG(20:0/14:0/0:0) => Coenzyme A + TG(20:0/14:0/21:0); enzyme: Diacylglycerol O-acyltransferase 1 (Dgat1)

## Linked pathways
Glycolysis via Dihydroxyacetone phosphate

## Proteins
Diacylglycerol O-acyltransferase 1 (Dgat1, Q9Z2A7); Glycerol-3-phosphate acyltransferase 1, mitochondrial (Gpam, Q61586); Phosphatidate phosphatase LPIN1 (Lpin1, Q91ZP3); 1-acyl-sn-glycerol-3-phosphate acyltransferase beta (Agpat2, Q8K3K7); Glycerol-3-phosphate dehydrogenase [NAD(+)], cytoplasmic (Gpd1, P13707)

## Metabolites
Coenzyme A; DG(20:0/14:0/0:0); Dihydroxyacetone phosphate; Eicosanoyl-CoA; Glycerol 3-phosphate; Heneicosanoyl-CoA; Hydrogen Ion; LPA(20:0/0:0); NAD; NADH; PA(20:0/14:0); Phosphate; TG(20:0/14:0/21:0); Tetradecanoyl-CoA; Water

## References
PMID 8944226, PMID 3027100, PMID 3755721, PMID 3015943, PMID 11792863, PMID 11138012, PMID 16141072